One subsystem of universe_grampos (cdanielmachado/carveme), a genome-scale metabolic model of an organism or community that the file does not name: 12 reactions.
The model file names no subsystems; reactions are grouped by the subsystem or pathway that their identifiers have in BiGG, VMH, KEGG or MetaCyc, so a group may be only a fragment of its pathway.

reaction | equation | compartment | EC | gene rule | PMID
D Amino acid dehydrogenase  tyr D | FAD + H2O + D Tyrosine + 2 H+ -> 3-(4-Hydroxyphenyl)pyruvate + FADH2 + Ammonium | cytosol | - | - | -
D Amino acid dehydrogenase  val D | FAD + H2O + D Valine + 2 H+ -> 3-Methyl-2-oxobutanoate + FADH2 + Ammonium | cytosol | - | - | -
D Amino acid dehydrogenase  arg D | D-Arginine + FAD + H2O -> 2-Oxoarginine + FADH2 + Ammonium | cytosol | - | - | -
D Amino acid dehydrogenase  leu D | FAD + H2O + D Leucine + 2 H+ -> 4-Methyl-2-oxopentanoate + FADH2 + Ammonium | cytosol | - | - | -
D Amino acid dehydrogenase  orn D | FAD + H2O + D-Ornithine -> 5-Amino-2-oxopentanoate + FADH2 + Ammonium | cytosol | - | - | -
D Amino acid dehydrogenase  pro D | FAD + D-Proline -> 1-Pyrroline-2-carboxylate + FADH2 | cytosol | - | - | -
Delta1 piperideine 2 carboxylate reductase | 1-Pyrroline-2-carboxylate + 2 H+ + NADPH -> NADP+ + L-Proline | cytosol | - | - | -
D Amino acid dehydrogenase  ser D | FAD + H2O + D-Serine -> FADH2 + Hydroxypyruvate + Ammonium | cytosol | - | - | -
Asparagine racemase | L-Asparagine <-> D Asparagine | cytosol | - | - | -
Cysteine racemase | L-Cysteine <-> D-Cysteine | cytosol | - | - | -
Methionine racemase | L-Methionine <-> D-Methionine | cytosol | - | - | -
D Amino acid dehydrogenase  D met | FAD + H2O + D-Methionine -> 2-keto-4-methylthiobutyrate + FADH2 + Ammonium | cytosol | - | - | -

Subsystem: Alternate Carbon and Nitrogen source, D Amino acids Metabolism